One subsystem of SRR9220022.asm1 (Gibbons-Lab/2021_microbiome_course_data), a genome-scale metabolic model of an organism or community that the file does not name: 10 reactions and 10 genes.
The model file names no subsystems; reactions are grouped by the subsystem or pathway that their identifiers have in BiGG, VMH, KEGG or MetaCyc, so a group may be only a fragment of its pathway.

1. ABG4t2
   4-aminobenzoate-glutamate [extracellular space] + H+ [extracellular space] -> 4-aminobenzoate-glutamate [cytosol] + H+ [cytosol]
   Genes: k141_1404_2 or k141_558_32

2. CAt6
   Calcium [cytosol] + Sodium [extracellular space] <-> Calcium [extracellular space] + Sodium [cytosol]
   Genes: k141_987_66

3. CELBt2
   Cellobiose [extracellular space] + H+ [extracellular space] -> Cellobiose [cytosol] + H+ [cytosol]
   Genes: k141_675_33

4. GALt2_3
   Beta D-Galactose [extracellular space] + H+ [extracellular space] -> Beta D-Galactose [cytosol] + H+ [cytosol]
   Genes: k141_675_33

5. GLCAt2
   Alpha D-glucose [extracellular space] + H+ [extracellular space] -> Alpha D-glucose [cytosol] + H+ [cytosol]
   Genes: k141_675_33

6. NAt6
   H+ [extracellular space] + Sodium [extracellular space] -> H+ [cytosol] + Sodium [cytosol]
   Genes: k141_241_138 or k141_514_82

7. D sorbitol transport in via proton symport
   H+ [extracellular space] + D-Sorbitol [extracellular space] -> H+ [cytosol] + D-Sorbitol [cytosol]
   Genes: k141_675_33 or k141_999_42

8. XANt3
   Uracil [extracellular space] + Xanthine [extracellular space] -> Uracil [cytosol] + Xanthine [cytosol]
   Genes: k141_597_173

9. Major Facilitator(MFS) TCDB:2.A.18.6.3
   L-Aspartate [extracellular space] + Sodium [extracellular space] -> L-Aspartate [cytosol] + Sodium [cytosol]
   Genes: k141_533_86

10. Major Facilitator(MFS) TCDB:2.A.1.14.6
   Sodium [extracellular space] + Phosphate [extracellular space] -> Sodium [cytosol] + Phosphate [cytosol]
   Genes: k141_1400_21

Genes: k141_1404_2, k141_558_32, k141_987_66, k141_675_33, k141_241_138, k141_514_82, k141_999_42, k141_597_173, k141_533_86, k141_1400_21

Subsystem: Secondary transporters